A KEGG organism pathway
Organism: Buchnera aphidicola G002 (Myzus persicae) (Prokaryotes > Bacteria > Enterobacteria > Buchnera)
Derived from the reference map by orthology, which does not show that the pathway is active here.

Genes
gapa (BUMPG002_CDS00300): Gapa [K00134; EC 1.2.1.12]

The pathway described above: Pathogenic Escherichia coli infection - Buchnera aphidicola G002 (Myzus persicae)
KEGG pathway bapg05130
Class: Human Diseases > Infectious disease: bacterial

Enteropathogenic E. coli (EPEC) and enterohemorrhagic E. coli (EHEC) are closely related pathogenic strains of Escherichia coli. The hallmark of EPEC/EHEC infections is induction of attaching and effacing (A/E) lesions that damage intestinal epithelial cells. The capacity to form A/E lesions is encoded mainly by the locus of enterocyte effacement (LEE) pathogenicity island. Tir, Map, EspF, EspG are known LEE-encoded effector proteins secreted via the type III secretion system, which is also LEE-encoded, into the host cell. EPEC and EHEC Tir's link the extracellular bacterium to the cell cytoskeleton. Map and EspF are involved in mitochondrion membrane permeabilization. EspG interacts with tubulins and stimulates microtubule destabilization. LEE-encoded adhesin or intimin (Eae) is exported via the general secretory pathway to the periplasm, where it is inserted into the outer membrane. In addition to Tir, two potential host cell-carried intimin receptors, beta1 integrin (ITGB1) and nucleolin (NCL), have so far been identified. The distinguishing feature of EHEC is the elaboration of Shiga-like toxin (Stx). Stx cleaves ribosomal RNA, thereby disrupting protein synthesis and killing the intoxicated epithelial or endothelial cells.
